Gut microbiome atlas model msp_1476: Peptidoglycan biosynthesis
Organism: Haemophilus pittmaniae (metagenomic species pangenome msp_1476)
7 reactions.
The model file names no subsystems; reactions are grouped by the subsystem or pathway that their identifiers have in BiGG, VMH, KEGG or MetaCyc, so a group may be only a fragment of its pathway.

- ATP + Ala-Ala + UDP-N-acetylmuramoyl-L-alanyl-D-glutamyl-L-lysine => ADP + Phosphate + H+ + UDP-N-acetylmuramoyl-L-alanyl-D-glutamyl-L-lysyl-D-alanyl-D-alanine in the cytosol. UDP-N-acetylmuramoyl-L-alanyl-D-glutamyl-L-lysine:alanyl-D-alanine (EC 6.3.2.10), no gene assigned.
- ATP + Ala-Ala + UDP-N-acetylmuramoyl-L-alanyl-gamma-D-glutamyl-L-lysine => ADP + Phosphate + H+ + UDPMurAc(oyl-L-Ala-D-gamma-Glu-L-Lys-D-Ala-D-Ala) in the cytosol. UDP-N-acetylmuramoyl-L-alanyl-D-glutamyl-L-lysine:alanyl-D-alanine (EC 6.3.2.10), no gene assigned.
- Undecaprenylphosphate + UDPMurAc(oyl-L-Ala-D-gamma-Glu-L-Lys-D-Ala-D-Ala) <=> UMP + MurAc(oyl-L-Ala-D-gamma-Glu-L-Lys-D-Ala-D-Ala)-diphospho- undecaprenol in the cytosol. UDPMurAc(oyl-L-Ala-D-gamma-Glu-L-Lys-D-Ala-D-Ala):undecaprenyl- (EC 2.7.8.13), no gene assigned.
- Undecaprenylphosphate + UDP-N-acetylmuramoyl-L-alanyl-D-glutamyl-6-carboxy-L-lysyl-D-alanyl- D-alanine <=> UMP + Undecaprenyl-diphospho-N-acetylmuramoyl-L-alanyl-D-glutamyl-meso-2-6-diaminopimeloyl-D-alanyl-D-alanine in the cytosol. UDPMurAc(oyl-L-Ala-D-gamma-Glu-L-Lys-D-Ala-D-Ala):undecaprenyl- (EC 2.7.8.13), no gene assigned.
- UDP-N-acetylglucosamine + Undecaprenyl-diphospho-N-acetylmuramoyl-L-alanyl-D-glutamyl-meso-2-6-diaminopimeloyl-D-alanyl-D-alanine <=> UDP + Undecaprenyl-diphospho-N-acetylmuramoyl--N-acetylglucosamine-L-ala-D-glu-meso-2-6-diaminopimeloyl-D-ala-D-ala in the cytosol. UDP-N-acetylglucosamine-N-acetylmuramyl-(pentapeptide)pyrophosphoryl-undecaprenol N-acetylglucosamine transferase (EC 2.4.1.227), no gene assigned.
- ATP + NH3 + Undecaprenyl-diphospho-N-acetylmuramoyl-(N-acetylglucosamine)-L-alanyl-gamma-D-glutamyl-L-lysyl-D-alanyl-D-alanine => ADP + Phosphate + H+ + Undecaprenyl-diphospho-N-acetylmuramoyl-(N-acetylglucosamine)-L-alanyl-D-isoglutaminyl-L-lysyl-D-alanyl-D-alanine in the cytosol. Undecaprenyl-diphospho-N-acetylmuramoyl-(N-acetylglucosamine)- (EC 6.3.1.2), no gene assigned.
- H2O + Bactoprenyl diphosphate => Phosphate + H+ + Undecaprenylphosphate in the cytosol. Undecaprenyl-diphosphate phosphohydrolase (EC 3.6.1.27), no gene assigned.